One subsystem of SRR9274718.asm1 (Gibbons-Lab/2021_microbiome_course_data), a genome-scale metabolic model of an organism or community that the file does not name: 13 reactions and 13 genes.
The model file names no subsystems; reactions are grouped by the subsystem or pathway that their identifiers have in BiGG, VMH, KEGG or MetaCyc, so a group may be only a fragment of its pathway.

1. 3-sulfino-alanine transaminase (irreversible), EC 2.6.1.1
   3-Sulfino-L-alanine + 2-Oxoglutarate + H+ <-> 3-Sulfinopyruvate + L-Glutamate  (cytosol)
   Genes: k141_6_284

2. Alanyl aminopeptidase (cys-gly), EC 3.4.11.1, 3.4.11.2, 3.4.11.23, 3.4.13.-, 3.4.13.18
   Cys Gly + H2O -> L-Cysteine + Glycine  (cytosol)
   Genes: k141_27_23 or k141_34_123

3. Cysteine Desulfhydrase, EC 4.4.1.1, 4.4.1.28, 4.4.1.8
   L-Cysteine + H2O -> Hydrogen sulfide + Ammonium + Pyruvate  (cytosol)
   Genes: k141_30_20 or k141_6_23 or k141_6_40

4. Cysteine synthase, EC 2.5.1.47, 2.5.1.65
   O-Acetyl-L-serine + Hydrogen sulfide -> Acetate + L-Cysteine + H+  (cytosol)
   Genes: k141_39_26 or k141_6_41

5. Cysteine desulfurase
   L-Cysteine <-> L-Alanine + Sulfur  (cytosol)
   Genes: k141_44_101

6. Cysteine transaminase, EC 2.6.1.1, 2.6.1.3
   2-Oxoglutarate + L-Cysteine -> L-Glutamate + Mercaptopyruvate  (cytosol)
   Genes: k141_6_284 or k141_6_575

7. Cysteine synthase, EC 2.5.1.47, 2.5.1.65
   O-Acetyl-L-serine + Hydrogen sulfide -> Acetate + L-Cysteine + H+  (cytosol)
   Genes: k141_6_41

8. ASPA2
   3-Sulfino-L-alanine + 2-Oxoglutarate + H+ -> 3-Sulfinopyruvate + L-Glutamate  (cytosol)
   Genes: k141_6_284

9. Phosphoadenylyl-sulfate reductase (thioredoxin), EC 1.8.4.8
   3'-Phosphoadenylyl sulfate + Reduced thioredoxin -> 2 H+ + Adenosine 3',5'-bisphosphate + Sulfite + Oxidized thioredoxin  (cytosol)
   Genes: k141_7_13

10. Serine O-acetyltransferase, EC 2.3.1.30
   Acetyl-CoA + L-Serine <-> O-Acetyl-L-serine + CoA  (cytosol)
   Genes: k141_1_6 or k141_34_167

11. Cysteine synthase  Thiosulfate, EC 2.5.1.47, 2.5.1.49, 4.2.99.8
   O-Acetyl-L-serine + Reduced thioredoxin + Thiosulfate -> Acetate + L-Cysteine + H+ + Sulfite + Oxidized thioredoxin  (cytosol)
   Genes: k141_39_26 or k141_6_41

12. O-acetyl-L-serine sulfhydrylase, EC 2.5.1.47
   O-Acetyl-L-serine + Thiosulfate -> Acetate + S-Sulfo-L-cysteine  (cytosol)
   Genes: k141_6_23 or k141_6_41

13. S-sulfo-L-cysteine sulfite lyase
   2 Reduced glutathione + S-Sulfo-L-cysteine -> L-Cysteine + Oxidized glutathione + H+ + Sulfite  (cytosol)

Subsystem: Cysteine Metabolism